Generated by homology with MetaCyc database (JunGeng/Microbiota-D3): L-citrulline biosynthesis
Organism: Eubacterium limosum
5 reactions and 5 genes.

1. glutaminase;glutaminase B (GLUTAMIN-RXN), EC 3.5.1.38, 3.5.1.2
   L-glutamine + H2O -> ammonium + L-glutamate  (system)
   Genes: glsA

2. glutamate 5-kinase;gamma-glutamyl kinase (GLUTKIN-RXN), EC 2.7.2.11
   ATP + L-glutamate -> ADP + gamma-L-glutamyl 5-phosphate  (system)
   Genes: WP_038351148.1 or proB

3. glutamate-5-semialdehyde dehydrogenase;gamma-glutamyl phosphate reductase (GLUTSEMIALDEHYDROG-RXN), EC 1.2.1.41
   gamma-L-glutamyl 5-phosphate + NADPH + H+ -> L-glutamate-5-semialdehyde + NADP+ + phosphate  (system)
   Genes: WP_038351148.1

4. ornithine aminotransferase;ornithine delta-transaminase;ornithine delta-aminotransferase;ornithine-delta-aminotransferase (ORNITHINE-GLU-AMINOTRANSFERASE-RXN), EC 2.6.1.13
   2-oxoglutarate + L-ornithine <-> L-glutamate + L-glutamate-5-semialdehyde  (system)
   Genes: B2M23_RS17655

5. L-ornithine carbamoyltransferase;ornithine carbamoyltransferase, catabolic (ORNCARBAMTRANSFER-RXN), EC 2.1.3.3
   carbamoyl phosphate + L-ornithine <-> L-citrulline + H+ + phosphate  (system)
   Genes: argF

Genes: WP_038351148.1, proB, glsA, B2M23_RS17655, argF